Other glycan degradation - Yersinia enterocolitica subsp. palearctica 105.5R(r) (serotype:O:9)
KEGG pathway yep00511
Organism: Yersinia enterocolitica subsp. palearctica 105.5R(r) (serotype:O:9) (Prokaryotes > Bacteria > Enterobacteria > Yersinia)
Derived from the reference map by orthology, which does not show that the pathway is active here.
Class: Metabolism > Glycan biosynthesis and metabolism

[Genes]
YE105_C1668: beta-D-galactosidase [K01190; EC 3.2.1.23]
